methionine synthesis in Arabidopsis thaliana
Subsystem of Arnold2014_fum2_Cntl_Loopless_Cyclic_D0 (HAHerrmann/FluxSamplingCol0Fum2), a genome-scale metabolic model of Arabidopsis thaliana. It holds 6 reactions and 13 genes.

- O-Phosphohomoserine + Cysteine -> Orthophosphate + Cystathionine in the chloroplast. CTH synthase (EC 2.5.1.48), encoded by MTO1 [AT3G01120]. Closed in the default model.
- H2O, water + Cystathionine -> Ammonia + Pyruvate + Homocysteine in the chloroplast. CTH beta-lyase (EC 4.4.1.8), encoded by 4*(CBL [AT3G57050]). Closed in the default model.
- 5-Methyltetrahydrofolate + Homocysteine -> 5,6,7,8-Tetrahydrofolate + Methionine in the cytosol. Met synthase (EC 2.1.1.14), encoded by MS3 [AT5G20980] or ATMS1 [AT5G17920] or MS2 [AT3G03780]. Closed in the default model.
- H2O, water + Methionine + ATP -> H+, proton + Adenosylmethionine + Diphosphate, Pyrophosphate + Orthophosphate in the cytosol. Met adenosyltransferase (EC 2.5.1.6), encoded by SAM1 [AT1G02500] or MAT3 [AT2G36880]. Closed in the default model.
- Adenosylmethionine + Homocysteine -> Methionine + Adenosylhomocysteine in the cytosol. H-Cys S-Met-transf. (EC 2.1.1.10), encoded by HMT-1 [AT3G25900] or HMT2 [AT3G63250] or HMT3 [AT3G22740]. Closed in the default model.
- H2O, water + Adenosylhomocysteine -> Adenosine + Homocysteine in the cytosol. aH-Cysase (EC 3.3.1.1), encoded by SAHH2 [AT3G23810] or HOG1 [AT4G13940]. Closed in the default model.

Genes: MTO1, 4*, CBL, MS3, ATMS1, MS2, SAM1, MAT3, HMT-1, HMT2, HMT3, SAHH2, HOG1